Vitamin B6 metabolism in Stenotrophomonas maltophilia EPM1
Subsystem of AGORA2 Stenotrophomonas maltophilia EPM1, a genome-scale metabolic model of Stenotrophomonas maltophilia EPM1, version 2.01. It holds 15 reactions and 17 genes.

1. Erythrose 4-phosphate dehydrogenase (E4PD), EC 1.2.1.72
   D-Erythrose 4-phosphate + H2O + NAD+ <-> 4-Phospho-D-erythronate + 2 H+ + NADH  (cytosol)
   Genes: EPM1_RS04155
   MetaNetX MNXR1822

2. Pyridoxine biosynthesis glutamine amidotransferase (PLPS), EC 2.4.2.-
   Glyceraldehyde 3-phosphate + L-glutamine + D-ribulose 5-phosphate(2-) -> L-glutamate + 3 H2O + H+ + phosphate + Pyridoxal 5-phosphate  (cytosol)
   MetaNetX MNXR79873

3. O-Phospho-4-hydroxy-L-threonine:2-oxoglutarate aminotransferase (OHPBAT), EC 2.6.1.52
   L-glutamate + 2-Oxo-3-hydroxy-4-phosphobutanoate <-> 2-Oxoglutarate + O-Phospho-4-hydroxy-L-threonine  (cytosol)
   Genes: EPM1_RS07445
   MetaNetX MNXR32039

4. 4-Hydroxy-L-threonine synthase (4HTHRS), EC 4.2.3.1
   H2O + O-Phospho-4-hydroxy-L-threonine -> 4-Hydroxy-L-threonine + phosphate  (cytosol)
   Genes: EPM1_RS11340 or WP_005413163.1
   MetaNetX MNXR239

5. NAD-dependent threonine 4-phosphate dehydrogenase (PHTHRDH), EC 1.1.1.262
   NAD+ + O-Phospho-4-hydroxy-L-threonine <-> 2-Amino-3-oxo-4-phosphonooxybutyrate + H+ + NADH  (cytosol)
   Genes: (EPM1_RS17225 or WP_005412299.1) or (WP_005412299.1 or EPM1_RS17225)
   MetaNetX MNXR85368

6. 4-hydroxythreonine-4-phosphate dehydrogenase (AMOPBHL), EC 1.1.1.262
   2-Amino-3-oxo-4-phosphonooxybutyrate + H+ -> 3-Amino-2-oxopropyl phosphate + CO2  (cytosol)
   Genes: EPM1_RS17225 or WP_005412299.1
   MetaNetX MNXR85587

7. pyridoxine 5-phosphate synthase (PDX5PSYN), EC 2.6.99.2
   3-Amino-2-oxopropyl phosphate + 1-deoxy-D-xylulose 5-phosphate -> 2 H2O + H+ + Pyridoxine 5-phosphate + phosphate  (cytosol)
   Genes: EPM1_RS00045 or WP_005414976.1
   MetaNetX MNXR8716

8. Pyridoxine 5-Phosphate Oxidase (PDX5PO), EC 1.4.3.5
   O2 + Pyridoxine 5-phosphate -> Hydrogen peroxide + Pyridoxal 5-phosphate  (cytosol)
   Genes: EPM1_RS15165 or EPM1_RS05480 or EPM1_RS02635 or WP_005414153.1
   MetaNetX MNXR4138

9. pyridoxine 5-phosphate oxidase (anaerboic (PDX5PO2), EC 1.4.3.5
   NAD+ + Pyridoxine 5-phosphate -> H+ + NADH + Pyridoxal 5-phosphate  (cytosol)

10. 4-(phosphonooxy)threonine:NAD oxidoreductase (POTOR)
   NAD+ + O-Phospho-4-hydroxy-L-threonine <-> 3-Amino-2-oxopropyl phosphate + CO2 + NADH  (cytosol)
   Genes: WP_005412299.1 or EPM1_RS17225

11. Pyridoxamine Kinase (PYDAMK), EC 2.7.1.35
   ATP + Pyridoxamine -> ADP + H+ + Pyridoxamine 5-phosphate  (cytosol)
   Genes: (EPM1_RS12185 or WP_005413012.1) or (EPM1_RS11345 or WP_005413162.1)
   Rhea 25107; KEGG R02493; MetaNetX MNXR103357

12. Pyridoxamine 5-Phosphate Oxidase (PYAM5POr), EC 1.4.3.5
   H2O + O2 + Pyridoxamine 5-phosphate -> Hydrogen peroxide + Ammonium + Pyridoxal 5-phosphate  (cytosol)
   Genes: EPM1_RS15165 or EPM1_RS05480 or EPM1_RS02635 or WP_005414153.1
   MetaNetX MNXR84084

13. Pyridoxal Dehydrogenase (PYDXDH), EC 1.2.3.8
   H2O + O2 + Pyridoxal -> 4-pyridoxate + Hydrogen peroxide  (cytosol)
   Genes: WP_005412488.1
   MetaNetX MNXR103360

14. Pyridoxal Kinase (PYDXK), EC 2.7.1.35
   ATP + Pyridoxal -> ADP + H+ + Pyridoxal 5-phosphate  (cytosol)
   Genes: (EPM1_RS12185 or WP_005413012.1) or (WP_005413162.1 or EPM1_RS11345)
   Rhea 10227; KEGG R00174; MetaNetX MNXR103361

15. Pyridoxine Kinase (PYDXNK), EC 2.7.1.35
   ATP + Pyridoxine -> ADP + H+ + Pyridoxine 5-phosphate  (cytosol)
   Genes: (EPM1_RS12185 or WP_005413012.1) or (WP_005413162.1 or EPM1_RS11345)
   Rhea 25111; KEGG R01909; MetaNetX MNXR103362